One subsystem of Fischerella-sp-NIES-3754 (paromita98/RECONSTRUCTION-OF-GENOME-SCALE-METABOLIC-MODEL), a genome-scale metabolic model of an organism or community that the file does not name: 16 reactions and 1 gene.

reaction | equation | compartment | EC | gene rule | PMID
Adenosine aminohydrolase | H2O + H+ + Adenosine -> NH3 + Inosine | cytosol | 3.5.4.4 | NZ_AP017305_1_4699021_4699803 | -
inosine:phosphate alpha-D-ribosyltransferase | Phosphate + Inosine <-> Ribose 1-phosphate + HYXN | cytosol | 2.4.2.1 | NZ_AP017305_1_4699021_4699803 | -
Deoxyinosine:orthophosphate ribosyltransferase | Phosphate + Deoxyinosine <-> HYXN + deoxyribose-1-phosphate | cytosol | 2.4.2.1 | NZ_AP017305_1_4699021_4699803 | -
Deoxyguanosine:orthophosphate ribosyltransferase | Phosphate + Deoxyguanosine <-> Guanine + deoxyribose-1-phosphate | cytosol | 2.4.2.1 | NZ_AP017305_1_4699021_4699803 | -
guanosine:phosphate alpha-D-ribosyltransferase | Phosphate + Guanosine <-> Ribose 1-phosphate + Guanine | cytosol | 2.4.2.1 | NZ_AP017305_1_4699021_4699803 | -
D-Ribose 1,5-phosphomutase | Ribose 1-phosphate <-> ribose-5-phosphate | cytosol | 5.4.2.2, 2.7.5.1 | - | -
Adenosine:phosphate alpha-D-ribosyltransferase | Phosphate + Adenosine <-> Adenine + Ribose 1-phosphate | cytosol | 2.4.2.1 | NZ_AP017305_1_4699021_4699803 | -
Deoxyadenosine:orthophosphate ribosyltransferase | Phosphate + Deoxyadenosine <-> Adenine + deoxyribose-1-phosphate | cytosol | 2.4.2.1 | NZ_AP017305_1_4699021_4699803 | -
deoxyuridine:orthophosphate 2-deoxy-D-ribosyltransferase | Phosphate + Deoxyuridine <-> Uracil + deoxyribose-1-phosphate | cytosol | 2.4.2.1 | NZ_AP017305_1_4699021_4699803 | -
2-Deoxy-D-ribose 1-phosphate 1,5-phosphomutase | deoxyribose-1-phosphate <-> deoxyribose-5-phosphate | cytosol | 5.4.2.7, 2.7.5.6 | - | -
purine-nucleoside:phosphate ribosyltransferase | Phosphate + Nebularine <-> Ribose 1-phosphate + Purine | cytosol | 2.4.2.1 | NZ_AP017305_1_4699021_4699803 | -
D-Ribose 1,5-phosphomutase | Ribose 1-phosphate <-> alpha-D-Ribose 5-phosphate | cytosol | 5.4.2.2, 2.7.5.1 | - | -
N-Ribosylnicotinamide:orthophosphate ribosyltransferase | Phosphate + N-Ribosylnicotinamide -> H+ + Ribose 1-phosphate + Nicotinamide | cytosol | 2.4.2.1 | NZ_AP017305_1_4699021_4699803 | -
Nicotinate D-ribonucleoside:orthophosphate ribosyltransferase | Phosphate + Nicotinate D-ribonucleoside -> H+ + Ribose 1-phosphate + Niacin | cytosol | 2.4.2.1 | NZ_AP017305_1_4699021_4699803 | -
Xanthosine:orthophosphate ribosyltransferase | Phosphate + Xanthosine -> Ribose 1-phosphate + XAN | cytosol | 2.4.2.1 | NZ_AP017305_1_4699021_4699803 | -
Deoxyadenosine aminohydrolase | H2O + H+ + Deoxyadenosine -> NH3 + Deoxyinosine | cytosol | 3.5.4.4 | NZ_AP017305_1_4699021_4699803 | -

Subsystem: purine ribonucleosides degradation